Polyketide sugar unit biosynthesis - Mycobacterium canettii CIPT 140060008
KEGG pathway mcq00523
Organism: Mycobacterium canettii CIPT 140060008 (Prokaryotes > Bacteria > Actinomycetota > Mycobacterium)
The steps and any description are KEGG's general ones. This genome's genes are matched to them by orthology.
Class: Metabolism > Metabolism of terpenoids and polyketides

[dTDP-L-Rha biosynthesis, Glc-1P => dTDP-L-Rha (module M00793, complete in this genome)]
1) D-Glucose 1-phosphate => dTDP-glucose. dTTP + D-Glucose 1-phosphate <=> Diphosphate + dTDP-glucose (R02328, EC 2.7.7.24). Catalysed by glucose-1-phosphate thymidylyltransferase: rmlA (BN44_10374).
2) dTDP-glucose => dTDP-4-oxo-6-deoxy-D-glucose. dTDP-glucose <=> dTDP-4-oxo-6-deoxy-D-glucose + H2O (R06513, EC 4.2.1.46). Catalysed by dTDP-glucose 4,6-dehydratase: BN44_120192, rmlB (BN44_80141).
3) dTDP-4-oxo-6-deoxy-D-glucose <=> dTDP-4-dehydro-beta-L-rhamnose (R06514, EC 5.1.3.13). Catalysed by dTDP-4-dehydrorhamnose 3,5-epimerase: rmlC (BN44_80142).
4) dTDP-4-dehydro-beta-L-rhamnose => dTDP-L-rhamnose. dTDP-L-rhamnose + NADP+ <=> dTDP-4-dehydro-beta-L-rhamnose + NADPH + H+ (R02777, EC 1.1.1.133). Catalysed by dTDP-4-dehydrorhamnose reductase: rmlD (BN44_70053).

[Further reactions]
dTDP-6-deoxy-beta-L-talose <=> dTDP-L-rhamnose (R10279, EC 5.1.3.25). Catalysed by dTDP-L-rhamnose 4-epimerase: BN44_10596.

[Modules complete in this genome]
dTDP-L-Rha biosynthesis, Glc-1P => dTDP-L-Rha (M00793)
